A KEGG organism pathway
Organism: Streptococcus agalactiae 138spar (Prokaryotes > Bacteria > Bacilli > Streptococcus)
Derived from the reference map by orthology, which does not show that the pathway is active here.

[Reactions]
* Pyruvate => (S)-2-Acetolactate. (S)-2-Acetolactate + CO2 <=> 2 Pyruvate (R00226, EC 2.2.1.6). Catalysed by acetolactate synthase I/II/III large subunit: DN94_05560.
* 3-Methyl-2-oxobutanoic acid <=> L-Valine. L-Valine + 2-Oxoglutarate <=> 3-Methyl-2-oxobutanoic acid + L-Glutamate (R01214, EC 2.6.1.42). Catalysed by branched-chain amino acid aminotransferase: DN94_05370.
* 2-Oxobutanoate => (S)-2-Aceto-2-hydroxybutanoate. Pyruvate + 2-Oxobutanoate <=> (S)-2-Aceto-2-hydroxybutanoate + CO2 (R08648, EC 2.2.1.6). Catalysed by acetolactate synthase I/II/III large subunit: DN94_05560.
* (S)-3-Methyl-2-oxopentanoic acid <=> L-Isoleucine. L-Isoleucine + 2-Oxoglutarate <=> (S)-3-Methyl-2-oxopentanoic acid + L-Glutamate (R02199, EC 2.6.1.42). Catalysed by branched-chain amino acid aminotransferase: DN94_05370.
* L-Aspartate => 4-Phospho-L-aspartate. ATP + L-Aspartate <=> ADP + 4-Phospho-L-aspartate (R00480, EC 2.7.2.4). Catalysed by aspartate kinase: DN94_00605.
* 4-Phospho-L-aspartate => L-Aspartate 4-semialdehyde. L-Aspartate 4-semialdehyde + Orthophosphate + NADP+ <=> 4-Phospho-L-aspartate + NADPH + H+ (R02291, EC 1.2.1.11). Catalysed by aspartate-semialdehyde dehydrogenase: DN94_04810.
* 2-Oxoglutarate <=> L-Glutamate. L-Alanine + 2-Oxoglutarate <=> Pyruvate + L-Glutamate (R00258, EC 2.6.1.2). Catalysed by alanine-synthesizing transaminase: DN94_07490.
* 2-Oxoglutarate => Succinyl-CoA. 2-Oxoglutarate + CoA + NAD+ <=> Succinyl-CoA + CO2 + NADH + H+ (R08549, EC 1.2.1.105). Catalysed by dihydrolipoyl dehydrogenase: DN94_04190.
* 2-Oxoadipate => Glutaryl-CoA. 2-Oxoadipate + CoA + NAD+ <=> Glutaryl-CoA + CO2 + NADH + H+ (R01933, EC 1.2.1.-). Catalysed by dihydrolipoyl dehydrogenase: DN94_04190.
* Pyruvate => Acetyl-CoA. Pyruvate + CoA + NAD+ <=> Acetyl-CoA + CO2 + NADH + H+ (R00209, EC 1.2.1.104). Catalysed by pyruvate dehydrogenase E1 component subunit alpha: DN94_04175; pyruvate dehydrogenase E1 component subunit beta: DN94_04180; dihydrolipoyl dehydrogenase: DN94_04190; pyruvate dehydrogenase E2 component (dihydrolipoyllysine-residue acetyltransferase): DN94_04185.
* (S)-2-Acetolactate => (R)-Acetoin. (S)-2-Acetolactate <=> (R)-Acetoin + CO2 (R02948, EC 4.1.1.5). Catalysed by acetolactate decarboxylase: DN94_05555.
* 3-Methyl-2-oxobutanoic acid => 2-Methylpropanoyl-CoA. 3-Methyl-2-oxobutanoic acid + CoA + NAD+ <=> 2-Methylpropanoyl-CoA + CO2 + NADH + H+ (R01210, EC 1.2.1.25). Catalysed by dihydrolipoyl dehydrogenase: DN94_04190.
* 2-Oxobutanoate <=> (S)-2-Aminobutanoate. (S)-2-Aminobutanoate + 2-Oxoglutarate <=> 2-Oxobutanoate + L-Glutamate (R10991, EC 2.6.1.42). Catalysed by branched-chain amino acid aminotransferase: DN94_05370.
* (S)-3-Methyl-2-oxopentanoic acid => (S)-2-Methylbutanoyl-CoA. (S)-3-Methyl-2-oxopentanoic acid + CoA + NAD+ <=> (S)-2-Methylbutanoyl-CoA + CO2 + NADH + H+ (R03171, EC 1.2.1.25). Catalysed by dihydrolipoyl dehydrogenase: DN94_04190.
* 4-Methyl-2-oxopentanoate <=> L-Leucine. L-Leucine + 2-Oxoglutarate <=> 4-Methyl-2-oxopentanoate + L-Glutamate (R01090, EC 2.6.1.42). Catalysed by branched-chain amino acid aminotransferase: DN94_05370.
* 4-Methyl-2-oxopentanoate => 3-Methylbutanoyl-CoA. 4-Methyl-2-oxopentanoate + CoA + NAD+ <=> 3-Methylbutanoyl-CoA + CO2 + NADH + H+ (R01651, EC 1.2.1.25). Catalysed by dihydrolipoyl dehydrogenase: DN94_04190.
* Links 2-Oxo-5-methylthiopentanoic acid and Homomethionine. 2-Oxo-5-methylthiopentanoic acid + L-Amino acid <=> Homomethionine + 2-Oxo acid (R08622, EC 2.6.1.-). Catalysed by branched-chain amino acid aminotransferase: DN94_05370.
* Links 2-Oxo-6-methylthiohexanoic acid and Dihomomethionine. 2-Oxo-6-methylthiohexanoic acid + L-Amino acid <=> Dihomomethionine + 2-Oxo acid (R08626, EC 2.6.1.-). Catalysed by branched-chain amino acid aminotransferase: DN94_05370.

This pathway is 2-Oxocarboxylic acid metabolism - Streptococcus agalactiae 138spar.
KEGG pathway sagc01210
Class: Pathway map

[Modules complete in this genome]
* Pyruvate oxidation, pyruvate => acetyl-CoA (M00307)
